One subsystem of iCN718 strain model 470.3349, a genome-scale metabolic model of Acinetobacter baumannii strain 470.3349: 14 reactions and 15 genes.

1. Leucine transaminase, EC 2.6.1.42, 2.6.1.6, 2.6.1.67
   2-Oxoglutarate + L-Leucine <-> 4-Methyl-2-oxopentanoate + L-Glutamate  (cytosol)
   Genes: ABAYE0577

2. Isoleucine transaminase, EC 2.6.1.42
   2-Oxoglutarate + L-Isoleucine <-> (S)-3-Methyl-2-oxopentanoate + L-Glutamate  (cytosol)
   Genes: ABAYE0577

3. Ketol-acid reductoisomerase (2,3-dihydroxy-3-methylbutanoate), EC 1.1.1.383, 1.1.1.86
   (S)-2-Acetolactate + H+ + NADPH -> (R)-2,3-Dihydroxy-3-methylbutanoate + NADP+  (cytosol)
   Genes: ABAYE3238

4. Dihydroxy-acid dehydratase (2,3-dihydroxy-3-methylbutanoate), EC 4.2.1.9
   (R)-2,3-Dihydroxy-3-methylbutanoate -> 3-Methyl-2-oxobutanoate + H2O  (cytosol)
   Genes: ABAYE0023 or ABAYE1724 or ABAYE1781

5. 2-isopropylmalate synthase, EC 2.3.3.13
   3-Methyl-2-oxobutanoate + Acetyl-CoA + H2O <-> 3-Carboxy-3-hydroxy-4-methylpentanoate + CoA + H+  (cytosol)
   Genes: ABAYE3292

6. IP3DH
   3-Carboxy-3-hydroxy-4-methylpentanoate <-> 3-Carboxy-2-hydroxy-4-methylpentanoate + H2O  (cytosol)
   Genes: ABAYE3359 and ABAYE3360

7. 3-isopropylmalate dehydrogenase, EC 1.1.1.85
   3-Carboxy-2-hydroxy-4-methylpentanoate + NAD+ -> 3-Carboxy-4-methyl-2-oxopentanoate + H+ + NADH  (cytosol)
   Genes: ABAYE3357

8. 2-Oxo-4-methyl-3-carboxypentanoate decarboxylation, EC 1.1.1.85
   3-Carboxy-4-methyl-2-oxopentanoate + H+ -> 4-Methyl-2-oxopentanoate + CO2  (cytosol)

9. 2-aceto-2-hydroxybutanoate synthase, EC 2.2.1.6
   2-Oxobutanoate + H+ + Pyruvate -> (S)-2-Aceto-2-hydroxybutanoate + CO2  (cytosol)
   Genes: ABAYE2836 or (ABAYE3239 and ABAYE3240)

10. Ketol-acid reductoisomerase (2-Acetolactate), EC 1.1.1.86
   (S)-2-Aceto-2-hydroxybutanoate + H+ + NADPH -> (R)-2,3-Dihydroxy-3-methylpentanoate + NADP+  (cytosol)
   Genes: ABAYE3238

11. Dihydroxy-acid dehydratase (2,3-dihydroxy-3-methylpentanoate), EC 4.2.1.9
   (R)-2,3-Dihydroxy-3-methylpentanoate -> (S)-3-Methyl-2-oxopentanoate + H2O  (cytosol)
   Genes: ABAYE0023 or ABAYE1724 or ABAYE1781

12. Leucyl-tRNA synthetase, EC 6.1.1.4
   ATP C10H12N5O13P3 + L-Leucine + TRNA(Leu) -> AMP C10H12N5O7P + L-Leucyl-tRNA(Leu) + Diphosphate  (cytosol)
   Genes: ABAYE3244

13. Valyl-tRNA synthetase, EC 6.1.1.9
   ATP C10H12N5O13P3 + TRNA(Val) + L-Valine -> AMP C10H12N5O7P + Diphosphate + L-Valyl-tRNA(Val)  (cytosol)
   Genes: ABAYE0740

14. Isoleucyl-tRNA synthetase, EC 6.1.1.5
   ATP C10H12N5O13P3 + L-Isoleucine + TRNA(Ile) -> AMP C10H12N5O7P + L-Isoleucyl-tRNA(Ile) + Diphosphate  (cytosol)
   Genes: ABAYE3852

Subsystem: Valine, leucine and isoleucine biosynthesis